One subsystem of Genome-scale model of Yarrowia lipolytica (edkerk/YarrowiaLipolytica-GEM), a genome-scale metabolic model of an organism or community that the file does not name: 3 reactions.

1. hydrogen peroxide reductase (thioredoxin)
   hydrogen peroxide + TRX1 -> 2 H2O + TRX1-disulphide  (cytoplasm)

2. hydrogen peroxide reductase (thioredoxin)
   hydrogen peroxide + TRX1 -> 2 H2O + TRX1-disulphide  (mitochondrion)

3. hydrogen peroxide reductase (thioredoxin)
   hydrogen peroxide + TRX1 -> 2 H2O + TRX1-disulphide  (peroxisome)

Subsystem: Thioredoxin